AGORA 1.03 Lactobacillus reuteri SD2112, ATCC 55730: Transport, extracellular
Organism: Lactobacillus reuteri SD2112, ATCC 55730
109 reactions and 59 genes.

1. 1,3-propanediol transporter via diffusion (13PPDt)
   Propane-1,3-diol [extracellular space] <-> Propane-1,3-diol [cytosol]

2. Acetaldehyde Reversible Transport (ACALDt)
   acetaldehyde [extracellular space] <-> acetaldehyde [cytosol]

3. Acetate Reversible Transport via Proton Symport (ACt2r)
   acetate [extracellular space] + proton [extracellular space] <-> acetate [cytosol] + proton [cytosol]

4. L-alanyl-L-histidine transport via ABC system (ALAHISabc)
   L-alanyl-L-histidine [extracellular space] + ATP [cytosol] + Water [cytosol] -> ADP [cytosol] + L-alanyl-L-histidine [cytosol] + proton [cytosol] + hydrogenphosphate [cytosol]

5. L-Alanine Reversible Transport via Proton Symport (ALAt2r)
   L-alanine [extracellular space] + proton [extracellular space] <-> L-alanine [cytosol] + proton [cytosol]

6. L-arabinose transport via ABC system (ARBabc), EC 3.6.3.17
   L-arabinose [extracellular space] + ATP [cytosol] + Water [cytosol] -> ADP [cytosol] + L-arabinose [cytosol] + proton [cytosol] + hydrogenphosphate [cytosol]

7. L-arabinose transport via proton symport (ARBt2r)
   L-arabinose [extracellular space] + proton [extracellular space] <-> L-arabinose [cytosol] + proton [cytosol]
   Genes: 491077.3.peg.1747

8. L-arginine transport via ABC system (ARGabc), EC 3.6.3.21
   L-argininium(1+) [extracellular space] + ATP [cytosol] + Water [cytosol] -> ADP [cytosol] + L-argininium(1+) [cytosol] + proton [cytosol] + hydrogenphosphate [cytosol]
   Genes: 491077.3.peg.2007

9. Y+Lat2 Utilized Transport (r1667)
   L-argininium(1+) [extracellular space] + Ornithine [cytosol] <-> L-argininium(1+) [cytosol] + Ornithine [extracellular space]
   Genes: (491077.3.peg.1559 and 491077.3.peg.1560 and 491077.3.peg.477) or (491077.3.peg.186 and 491077.3.peg.187) or 491077.3.peg.913

10. arsenobetaine transport in via ABC system (ARSENBabc)
   Arsenobetaine [extracellular space] + ATP [cytosol] + Water [cytosol] -> ADP [cytosol] + Arsenobetaine [cytosol] + proton [cytosol] + hydrogenphosphate [cytosol]
   Genes: 491077.3.peg.1179

11. L-asparagine reversible transport via proton symport (ASNt2r)
   L-asparagine [extracellular space] + proton [extracellular space] <-> L-asparagine [cytosol] + proton [cytosol]

12. Biotin transport via ABC system (BTNabc)
   ATP [cytosol] + Biotin [extracellular space] + Water [cytosol] -> ADP [cytosol] + Biotin [cytosol] + proton [cytosol] + hydrogenphosphate [cytosol]
   Genes: 491077.3.peg.751

13. calcium transport via ABC system (CA2abc), EC 3.6.3, 3.6.3.8
   ATP [cytosol] + calcium(2+) [extracellular space] + Water [cytosol] -> ADP [cytosol] + calcium(2+) [cytosol] + proton [cytosol] + hydrogenphosphate [cytosol]

14. Release of B12 by SIMPle Diffusion (CBLTDe)
   Adenosylcobalamin [cytosol] -> Adenosylcobalamin [extracellular space]

15. Cobalamin secretion (CBl1te)
   Cob(I)alamin [cytosol] -> Cob(I)alamin [extracellular space]

16. cadmium transport out via ABC system (CD2abc1), EC 3.6.3.3, 3.6.3.46
   ATP [cytosol] + Cadmium [cytosol] + Water [cytosol] -> ADP [cytosol] + Cadmium [extracellular space] + proton [cytosol] + hydrogenphosphate [cytosol]
   Genes: 491077.3.peg.1957 or 491077.3.peg.523

17. cadmium transport out via antiport, reversible (CD2t6r)
   Cadmium [cytosol] + proton [extracellular space] + potassium [extracellular space] <-> Cadmium [extracellular space] + proton [cytosol] + potassium [cytosol]
   Genes: 491077.3.peg.1505

18. potassium transport via uniport reversible (facilitated diffusion) (Kt1r)
   potassium [extracellular space] <-> potassium [cytosol]
   Genes: 491077.3.peg.1682

19. potassium proton antiporter irreversible (Kt3)
   proton [extracellular space] + potassium [cytosol] -> proton [cytosol] + potassium [extracellular space]
   Genes: 491077.3.peg.1571 and 491077.3.peg.1572

20. Zinc transport out via antiport (ZN2t4)
   proton [extracellular space] + potassium [extracellular space] + Zinc [cytosol] <-> proton [cytosol] + potassium [cytosol] + Zinc [extracellular space]
   Genes: 491077.3.peg.1505

21. zinc transport via ABC system (ZNabc), EC 3.6.3.5
   ATP [cytosol] + Water [cytosol] + Zinc [extracellular space] -> ADP [cytosol] + proton [cytosol] + hydrogenphosphate [cytosol] + Zinc [cytosol]
   Genes: 491077.3.peg.1212 and 491077.3.peg.1213 and 491077.3.peg.1214

22. L-cysteinylglycine transport via proton symport (CGLYt)
   L-cysteinylglycine [extracellular space] + proton [extracellular space] -> L-cysteinylglycine [cytosol] + proton [cytosol]

23. CO2 Transporter via Diffusion (CO2t)
   carbon dioxide [extracellular space] <-> carbon dioxide [cytosol]

24. Crotono-betaine ABC transport (CTBTabc)
   ATP [cytosol] + crotonobetaine [extracellular space] + Water [cytosol] -> ADP [cytosol] + crotonobetaine [cytosol] + proton [cytosol] + hydrogenphosphate [cytosol]
   Genes: 491077.3.peg.1179

25. L-cysteine reversible transport via proton symport (CYSt2r)
   L-cysteine [extracellular space] + proton [extracellular space] <-> L-cysteine [cytosol] + proton [cytosol]

26. Cobalt transport via ABC system (Coabc)
   ATP [cytosol] + Co2+ [extracellular space] + Water [cytosol] -> ADP [cytosol] + Co2+ [cytosol] + proton [cytosol] + hydrogenphosphate [cytosol]

27. diacetyl transport out via proton antiport (DACTt3)
   Diacetyl [cytosol] + proton [extracellular space] -> Diacetyl [extracellular space] + proton [cytosol]

28. D-Alanine Transport via Proton Symport (DALAt2r)
   D-alanine [extracellular space] + proton [extracellular space] <-> D-alanine [cytosol] + proton [cytosol]
   Genes: 491077.3.peg.1345 or 491077.3.peg.1345 or 491077.3.peg.362 or 491077.3.peg.362

29. Fatty acid (dodecanoate) transport via facilitated irreversible diffusion (DDCAt)
   laurate [extracellular space] <-> laurate [cytosol]

30. Dextrin uptake via ABC transporter (DEXTRINabc)
   ATP [cytosol] + Dextrin [extracellular space] + Water [cytosol] -> ADP [cytosol] + Dextrin [cytosol] + proton [cytosol] + hydrogenphosphate [cytosol]

31. Deoxyribose transport via ABC system (DRIBabc)
   ATP [cytosol] + 2-deoxy-D-ribose [extracellular space] + Water [cytosol] -> ADP [cytosol] + 2-deoxy-D-ribose [cytosol] + proton [cytosol] + hydrogenphosphate [cytosol]
   Genes: 491077.3.peg.876

32. d_Serine transport via proton symport (DSERt2r)
   proton [extracellular space] + D-serine [extracellular space] <-> proton [cytosol] + D-serine [cytosol]
   Genes: 491077.3.peg.1345 or 491077.3.peg.362

33. D-Lactate Transport via Proton Symport (D_LACt2)
   proton [extracellular space] + (R)-lactate [extracellular space] <-> proton [cytosol] + (R)-lactate [cytosol]

34. Ethanol Reversible Transport (ETOHt)
   ethanol [extracellular space] <-> ethanol [cytosol]

35. iron (II) transport via ABC system (FE2abc)
   ATP [cytosol] + Fe2+ [extracellular space] + Water [cytosol] -> ADP [cytosol] + Fe2+ [cytosol] + proton [cytosol] + hydrogenphosphate [cytosol]
   Genes: 491077.3.peg.1997

36. iron (III) transport via ABC system (FE3abc), EC 3.6.3.30
   ATP [cytosol] + Fe3+ [extracellular space] + Water [cytosol] -> ADP [cytosol] + Fe3+ [cytosol] + proton [cytosol] + hydrogenphosphate [cytosol]

37. formate transport via diffusion (FORt)
   Formate [extracellular space] <-> Formate [cytosol]

38. Galactitol transport via PEP:Pyr PTS (GALTpts)
   galactitol [extracellular space] + Phosphoenolpyruvate [cytosol] -> Galactitol 1-phosphate [cytosol] + pyruvate [cytosol]
   Genes: (491077.3.peg.140 and 491077.3.peg.464) or (491077.3.peg.140 and 491077.3.peg.924)

39. D-galactose transport via ABC system (GALabc), EC 3.6.3.17
   ATP [cytosol] + D-Galactose [extracellular space] + Water [cytosol] -> ADP [cytosol] + D-Galactose [cytosol] + proton [cytosol] + hydrogenphosphate [cytosol]

40. D-Galactose Transport via Proton Symport (GALt2_2)
   D-Galactose [extracellular space] + 2 proton [extracellular space] <-> D-Galactose [cytosol] + 2 proton [cytosol]
   Genes: 491077.3.peg.1747 or 491077.3.peg.877

41. gbbtn[c] ABC transport (GBBTNabc)
   ATP [cytosol] + gamma-butyrobetaine [extracellular space] + Water [cytosol] -> ADP [cytosol] + gamma-butyrobetaine [cytosol] + proton [cytosol] + hydrogenphosphate [cytosol]
   Genes: 491077.3.peg.1179

42. D-gluconate transport via proton symport, reversible (GLCNt2r)
   D-gluconate [extracellular space] + proton [extracellular space] <-> D-gluconate [cytosol] + proton [cytosol]
   Genes: 491077.3.peg.1484

43. D-glucose transport in via proton symport (GLCt2)
   D-glucose [extracellular space] + proton [extracellular space] -> D-glucose [cytosol] + proton [cytosol]
   Genes: 491077.3.peg.877

44. L-glutamine transport via ABC system (GLNabc), EC 3.6.3.21
   ATP [cytosol] + L-glutamine [extracellular space] + Water [cytosol] -> ADP [cytosol] + L-glutamine [cytosol] + proton [cytosol] + hydrogenphosphate [cytosol]
   Genes: 491077.3.peg.1510 and 491077.3.peg.361

45. L-glutamate transport via proton symport, reversible (GLUt2r)
   L-glutamate(1-) [extracellular space] + proton [extracellular space] <-> L-glutamate(1-) [cytosol] + proton [cytosol]
   Genes: 491077.3.peg.33

46. Glycine betaine transport via ABC system (GLYBabc)
   ATP [cytosol] + glycine betaine [extracellular space] + Water [cytosol] -> ADP [cytosol] + glycine betaine [cytosol] + proton [cytosol] + hydrogenphosphate [cytosol]
   Genes: 491077.3.peg.1179 and 491077.3.peg.1180

47. Glycerol Transport via Channel (GLYCt)
   Glycerol [cytosol] <-> Glycerol [extracellular space]
   Genes: 491077.3.peg.54

48. Glycine Reversible Transport via Proton Symport (GLYt2r)
   Glycine [extracellular space] + proton [extracellular space] <-> Glycine [cytosol] + proton [cytosol]
   Genes: 491077.3.peg.1345 or 491077.3.peg.362

49. H2O Transport via Diffusion (H2Ot)
   Water [extracellular space] <-> Water [cytosol]

50. hydrogen transport (H2td)
   Hydrogen [cytosol] <-> Hydrogen [extracellular space]

51. Fatty Acid Transport via Diffusion (HDCAtr)
   Hexadecanoate (n-C16:0) [extracellular space] <-> Hexadecanoate (n-C16:0) [cytosol]

52. Mercury (Hg+2) ABC transporter (HG2abc)
   ATP [cytosol] + Water [cytosol] + Hg2+ [cytosol] -> ADP [cytosol] + proton [cytosol] + Hg2+ [extracellular space] + hydrogenphosphate [cytosol]
   Genes: 491077.3.peg.1957 or 491077.3.peg.523

53. L-histidine reversible transport via proton symport (HISt2r)
   proton [extracellular space] + L-histidine [extracellular space] <-> proton [cytosol] + L-histidine [cytosol]

54. L-isoleucine reversible transport via proton symport (ILEt2r)
   proton [extracellular space] + L-isoleucine [extracellular space] <-> proton [cytosol] + L-isoleucine [cytosol]
   Genes: 491077.3.peg.228

55. Indole-3-acetate transport in via proton symport reversible (IND3ACt2r)
   proton [extracellular space] + indole-3-acetate [extracellular space] <-> proton [cytosol] + indole-3-acetate [cytosol]

56. L-leucine reversible transport via proton symport (LEUt2r)
   proton [extracellular space] + L-leucine [extracellular space] <-> proton [cytosol] + L-leucine [cytosol]
   Genes: 491077.3.peg.228

57. L-lysine reversible transport via proton symport (LYSt2r)
   proton [extracellular space] + L-lysinium(1+) [extracellular space] <-> proton [cytosol] + L-lysinium(1+) [cytosol]
   Genes: 491077.3.peg.1498

58. L-Lactate Reversible Transport via Proton Symport (L_LACt2r)
   proton [extracellular space] + (S)-lactate [extracellular space] <-> proton [cytosol] + (S)-lactate [cytosol]

59. maltose transport via ABC system (MALTabc), EC 3.6.3.19
   ATP [cytosol] + Water [cytosol] + Maltose [extracellular space] -> ADP [cytosol] + proton [cytosol] + Maltose [cytosol] + hydrogenphosphate [cytosol]

60. L-malate reversible transport via proton symport (MALt2r)
   proton [extracellular space] + (S)-malate(2-) [extracellular space] <-> proton [cytosol] + (S)-malate(2-) [cytosol]

61. mannotriose transport via ABC transporter (MANTRabc)
   ATP [cytosol] + Water [cytosol] + mannotriose (beta-1,4) [extracellular space] -> ADP [cytosol] + proton [cytosol] + mannotriose (beta-1,4) [cytosol] + hydrogenphosphate [cytosol]

62. melibiose transport via ABC system (import) (MELIBabc)
   ATP [cytosol] + Water [cytosol] + Melibiose [extracellular space] -> ADP [cytosol] + proton [cytosol] + Melibiose [cytosol] + hydrogenphosphate [cytosol]

63. D-methionine transport via ABC system (METDabc)
   ATP [cytosol] + Water [cytosol] + D-Methionine [extracellular space] -> ADP [cytosol] + proton [cytosol] + D-Methionine [cytosol] + hydrogenphosphate [cytosol]
   Genes: (491077.3.peg.1186 and 491077.3.peg.1188) or (491077.3.peg.1186 and 491077.3.peg.1276) or (491077.3.peg.1186 and 491077.3.peg.1610)

64. L-methionine S-oxide transport via ABC system (METSOX1abc)
   ATP [cytosol] + Water [cytosol] + L-Methionine Sulfoxide [extracellular space] -> ADP [cytosol] + proton [cytosol] + L-Methionine Sulfoxide [cytosol] + hydrogenphosphate [cytosol]
   Genes: (491077.3.peg.1186 and 491077.3.peg.1188) or (491077.3.peg.1186 and 491077.3.peg.1276) or (491077.3.peg.1186 and 491077.3.peg.1610)

65. L-methionine-S-oxide reductase, reversible (METSOXR1r)
   L-Methionine Sulfoxide + Reduced thioredoxin <-> Water + L-methionine + Oxidized thioredoxin  (cytosol)
   Genes: 491077.3.peg.1277

66. L-methionine R-oxide transport via ABC system (METSOX2abc)
   ATP [cytosol] + Water [cytosol] + L-methionine-R-sulfoxide [extracellular space] -> ADP [cytosol] + proton [cytosol] + L-methionine-R-sulfoxide [cytosol] + hydrogenphosphate [cytosol]
   Genes: (491077.3.peg.1186 and 491077.3.peg.1188) or (491077.3.peg.1186 and 491077.3.peg.1276) or (491077.3.peg.1186 and 491077.3.peg.1610)

67. L-methionine transport via ABC system (METabc)
   ATP [cytosol] + Water [cytosol] + L-methionine [extracellular space] -> ADP [cytosol] + proton [cytosol] + L-methionine [cytosol] + hydrogenphosphate [cytosol]
   Genes: (491077.3.peg.1186 and 491077.3.peg.1188) or (491077.3.peg.1186 and 491077.3.peg.1276) or (491077.3.peg.1186 and 491077.3.peg.1610)

68. magnesium transport via ABC system (MG2abc), EC 3.6.3.2
   ATP [cytosol] + Water [cytosol] + magnesium [extracellular space] -> ADP [cytosol] + proton [cytosol] + magnesium [cytosol] + hydrogenphosphate [cytosol]

69. manganese transport in via proton symport (MNt2)
   proton [extracellular space] + Mn2+ [extracellular space] -> proton [cytosol] + Mn2+ [cytosol]
   Genes: 491077.3.peg.1569 or 491077.3.peg.255

70. Nicotinic acid transport by proton symport reversible (NACt2r)
   proton [cytosol] + Nicotinate [cytosol] <-> proton [extracellular space] + Nicotinate [extracellular space]

71. Sodium Proton Antiporter (H:Na Is 1:1) (NAt3_1)
   proton [extracellular space] + Sodium [cytosol] <-> proton [cytosol] + Sodium [extracellular space]
   Genes: 491077.3.peg.147 or 491077.3.peg.147

72. Transport of Ammonium ion (NH4tb)
   Ammonium [extracellular space] <-> Ammonium [cytosol]
   Genes: 491077.3.peg.502

73. NMN permease (NMNP)
   NMN [extracellular space] -> NMN [cytosol]

74. nitrate transport in via nitrite antiport (NO3t7)
   Nitrite [cytosol] + Nitrate [extracellular space] -> Nitrite [extracellular space] + Nitrate [cytosol]
   Genes: HMPREF0538_22145

75. O2 Transport (Diffusion) (O2t)
   O2 [extracellular space] <-> O2 [cytosol]

76. Fatty Acid Transport via Diffusion (OCDCAtr)
   octadecanoate (n-C18:0) [extracellular space] <-> octadecanoate (n-C18:0) [cytosol]

77. Lead (Pb+2) ABC transporter (PBt)
   ATP [cytosol] + Water [cytosol] + Lead [cytosol] -> ADP [cytosol] + proton [cytosol] + Lead [extracellular space] + hydrogenphosphate [cytosol]
   Genes: 491077.3.peg.1957 or 491077.3.peg.523

78. L-phenylalanine reversible transport via proton symport (PHEt2r)
   proton [extracellular space] + L-phenylalanine [extracellular space] <-> proton [cytosol] + L-phenylalanine [cytosol]

79. phosphate transport via ABC system (PIabc), EC 3.6.3.27
   ATP [cytosol] + Water [cytosol] + hydrogenphosphate [extracellular space] -> ADP [cytosol] + proton [cytosol] + 2 hydrogenphosphate [cytosol]
   Genes: 491077.3.peg.1516 and 491077.3.peg.1517 and 491077.3.peg.1518 and 491077.3.peg.1519

80. Pantothenate sodium symporter (PNTOt4)
   Sodium [extracellular space] + (R)-Pantothenate [extracellular space] -> Sodium [cytosol] + (R)-Pantothenate [cytosol]

81. L-proline transport via ABC system (PROabc)
   ATP [cytosol] + Water [cytosol] + L-proline [extracellular space] -> ADP [cytosol] + proton [cytosol] + hydrogenphosphate [cytosol] + L-proline [cytosol]
   Genes: 491077.3.peg.1180

82. Putrescine-ABC transport (PTRCabc), EC 3.6.3.31
   ATP [cytosol] + Water [cytosol] + Putrescine [extracellular space] -> ADP [cytosol] + proton [cytosol] + hydrogenphosphate [cytosol] + Putrescine [cytosol]
   Genes: 491077.3.peg.165 and 491077.3.peg.166 and 491077.3.peg.167 and 491077.3.peg.168

83. Transport of Pyridoxine via Diffusion (PYDXNtr)
   Pyridoxine [extracellular space] <-> Pyridoxine [cytosol]

84. Transport of Pyridoxal (PYDXtr)
   Pyridoxal [extracellular space] <-> Pyridoxal [cytosol]

85. raffinose transport via ABC system (import) (RAFFabc)
   ATP [cytosol] + Water [cytosol] + Raffinose [extracellular space] -> ADP [cytosol] + proton [cytosol] + hydrogenphosphate [cytosol] + Raffinose [cytosol]

86. riboflavin transport in via proton symport reversible (RIBFLVt2r)
   proton [extracellular space] + Riboflavin [extracellular space] <-> proton [cytosol] + Riboflavin [cytosol]
   Genes: 491077.3.peg.774

87. L-serine reversible transport via proton symport (SERt2r)
   proton [extracellular space] + L-serine [extracellular space] <-> proton [cytosol] + L-serine [cytosol]
   Genes: 491077.3.peg.1345 or 491077.3.peg.362

88. sulfate transport in via proton symport (SO4t2)
   proton [extracellular space] + sulfate [extracellular space] <-> proton [cytosol] + sulfate [cytosol]

89. spermidine transport via ABC system (SPMDabc), EC 3.6.3.31
   ATP [cytosol] + Water [cytosol] + Spermidine [extracellular space] -> ADP [cytosol] + proton [cytosol] + hydrogenphosphate [cytosol] + Spermidine [cytosol]
   Genes: 491077.3.peg.165 and 491077.3.peg.166 and 491077.3.peg.167 and 491077.3.peg.168

90. stachyose transport via ABC system (import) (STYSabc)
   ATP [cytosol] + Water [cytosol] + Stachyose [extracellular space] -> ADP [cytosol] + proton [cytosol] + hydrogenphosphate [cytosol] + Stachyose [cytosol]

91. succinate transport via proton symport (SUCCt2r)
   proton [extracellular space] + Succinate [extracellular space] <-> proton [cytosol] + Succinate [cytosol]

92. sucrose transport in via proton symport (SUCRt2)
   proton [extracellular space] + Sucrose [extracellular space] -> proton [cytosol] + Sucrose [cytosol]

93. thiamine transport via ABC system (THMabc)
   ATP [cytosol] + Water [cytosol] + Thiamin [extracellular space] -> ADP [cytosol] + proton [cytosol] + hydrogenphosphate [cytosol] + Thiamin [cytosol]
   Genes: 491077.3.peg.149 and 491077.3.peg.150

94. L-threonine reversible transport via proton symport (THRt2r)
   proton [extracellular space] + L-threonine [extracellular space] <-> proton [cytosol] + L-threonine [cytosol]

95. Thymidine transport reversible (THYMDt)
   Thymidine [extracellular space] <-> Thymidine [cytosol]

96. L-tryptophan reversible transport via proton symport (TRPt2r)
   proton [extracellular space] + L-tryptophan [extracellular space] <-> proton [cytosol] + L-tryptophan [cytosol]

97. Tetradecanoate (Transport) (TTDCAtr)
   tetradecanoate (n-C14:0) [extracellular space] <-> tetradecanoate (n-C14:0) [cytosol]

98. L-tyrosine reversible transport via proton symport (TYRt2r)
   proton [extracellular space] + L-tyrosine [extracellular space] <-> proton [cytosol] + L-tyrosine [cytosol]

99. uracil transport in via proton symport (URAt2)
   proton [extracellular space] + uracil [extracellular space] -> proton [cytosol] + uracil [cytosol]
   Genes: 491077.3.peg.927

100. Urea Transport via Facilitate Diffusion (UREAt)
   Urea [extracellular space] <-> Urea [cytosol]

101. L-valine reversible transport via proton symport (VALt2r)
   proton [extracellular space] + L-valine [extracellular space] <-> proton [cytosol] + L-valine [cytosol]
   Genes: 491077.3.peg.228

102. xanthine transport in via proton symport (XANt2)
   proton [extracellular space] + Xanthine [extracellular space] -> proton [cytosol] + Xanthine [cytosol]
   Genes: 491077.3.peg.205

103. D-Xylose Reversible Transport (XYLt)
   aldehydo-D-xylose [extracellular space] <-> aldehydo-D-xylose [cytosol]
   Genes: 491077.3.peg.1747

104. Major Facilitator (Mfs) Tcdb:2.A.18.6.3 (r1144)
   L-glutamate(1-) [extracellular space] + Sodium [extracellular space] -> L-glutamate(1-) [cytosol] + Sodium [cytosol]
   Genes: 491077.3.peg.33

105. Major Facilitator(MFS) TCDB:2.A.1.14.6 (r2137)
   Chloride [extracellular space] <-> Chloride [cytosol]
   Genes: 491077.3.peg.1879

106. Copper transport via ABC system (Cuabc), EC 3.6.3.4
   ATP [cytosol] + Cu2+ [extracellular space] + Water [cytosol] -> ADP [cytosol] + Cu2+ [cytosol] + proton [cytosol] + hydrogenphosphate [cytosol]
   Genes: 491077.3.peg.1957 or 491077.3.peg.523

107. Copper export via ATPase (Cut1), EC 3.6.3, 3.6.3.4
   ATP [cytosol] + Cu2+ [cytosol] + Water [cytosol] -> ADP [cytosol] + Cu2+ [extracellular space] + proton [cytosol] + hydrogenphosphate [cytosol]
   Genes: 491077.3.peg.1957 or 491077.3.peg.523

108. D-ribose transport out via ABC system (RIBABCte)
   ATP [cytosol] + Water [cytosol] + D-ribose [cytosol] -> ADP [cytosol] + proton [cytosol] + hydrogenphosphate [cytosol] + D-ribose [extracellular space]
   Genes: 491077.3.peg.876

109. D-ribose transport via ABC system (RIBabc), EC 3.6.3.17
   ATP [cytosol] + Water [cytosol] + D-ribose [extracellular space] -> ADP [cytosol] + proton [cytosol] + hydrogenphosphate [cytosol] + D-ribose [cytosol]
   Genes: 491077.3.peg.876